Pathway: Sulfur cycle - Pistricoccus aurantiacus
KEGG pathway paur01320
Organism: Pistricoccus aurantiacus (Prokaryotes > Bacteria > other Gammaproteobacteria > Pistricoccus)
Derived from the reference map by orthology, which does not show that the pathway is active here.
Class: Pathway map

[Assimilatory sulfate reduction, sulfate => H2S (module M00176, partly present)]
1) Sulfate => Adenylyl sulfate. ATP + Sulfate <=> Diphosphate + Adenylyl sulfate (R00529, EC 2.7.7.4). Catalysed by sulfate adenylyltransferase subunit 1: cysN (FGL86_09245); sulfate adenylyltransferase subunit 2: cysD (FGL86_09240).
2) Adenylyl sulfate => 3'-Phosphoadenylyl sulfate. Reaction R00509. No gene is listed for this step.
3) 3'-Phosphoadenylyl sulfate => Sulfite. Thioredoxin + 3'-Phosphoadenylyl sulfate <=> Thioredoxin disulfide + Sulfite + Adenosine 3',5'-bisphosphate (R02021, EC 1.8.4.8). Catalysed by phosphoadenosine phosphosulfate reductase: FGL86_15830.
4) Sulfite => Hydrogen sulfide. Hydrogen sulfide + 3 NADP+ + 3 H2O <=> Sulfite + 3 NADPH + 3 H+ (R00858, EC 1.8.1.2). Catalysed by sulfite reductase (NADPH) flavoprotein alpha-component: FGL86_03095, FGL86_16820; sulfite reductase (NADPH) hemoprotein beta-component: FGL86_03090, FGL86_13500.

[Further reactions]
- Thiosulfate => Tetrathionate. 2 Thiosulfate + 2 Ferricytochrome c <=> Tetrathionate + 2 Ferrocytochrome c (R00029, EC 1.8.2.2). Catalysed by thiosulfate dehydrogenase: FGL86_07515.
- Hydrogen sulfide => L-Cysteine. O-Acetyl-L-serine + Hydrogen sulfide <=> L-Cysteine + Acetate (R00897, EC 2.5.1.47). Catalysed by cysteine synthase: cysK (FGL86_00805).
- Links Tetrathionate and Thiosulfate. Tetrathionate + 2 e- <=> 2 Thiosulfate (R10150). Catalysed by tetrathionate reductase subunit A: ttrA (FGL86_00425); tetrathionate reductase subunit B: FGL86_00415; tetrathionate reductase subunit C: FGL86_00420.
- Links S,S-Dimethyl-beta-propiothetin and Dimethyl sulfide + 3-Hydroxypropanoate. S,S-Dimethyl-beta-propiothetin + H2O <=> Dimethyl sulfide + 3-Hydroxypropanoate (R13452). Catalysed by DMSP lyase: FGL86_00625.

[Modules complete in this genome]
- Cysteine biosynthesis, serine => cysteine (M00021)
- Dimethylsulfoniopropionate (DMSP) degradation, cleavage pathway, DMSP => acetyl-CoA (M00991)
